Lactobacillus_rhamnosus_GG_SEED_model (chan-csu/modelEcnLggExoMetabolomes), a genome-scale metabolic model of Lacticaseibacillus rhamnosus GG: subsystems with one or two reactions (part 1 of 2)

HPr catabolite repression system
- H2O + PPi -> 2 Phosphate + H+ in the cytosol. Pyrophosphate phosphohydrolase (EC 3.6.1.1), encoded by LGG_RS06825. PROTEIN_ASSOCIATION:LGG_RS06825

Dehydrogenase complexes | Methionine Degradation | Pyruvate metabolism II: acetyl-CoA, acetogenesis from pyruvate
- TPP + H+ + Pyruvate -> CO2 + 2-Hydroxyethyl-ThPP in the cytosol. pyruvate:thiamin diphosphate acetaldehydetransferase (EC 1.2.4.1, 2.2.1.6, 4.1.1.1), encoded by LGG_RS09135 or (unknown gene and LGG_RS06330). PROTEIN_ASSOCIATION:(LGG_RS09135 or (Unknown and LGG_RS06330))

Oxidative stress
- 4 H+ + O2 + 4 Fe2+ <-> 2 H2O + 4 Iron (Fe3+) in the cytosol. Fe(II):oxygen oxidoreductase (EC 1.16.3.1), encoded by LGG_RS00420. PROTEIN_ASSOCIATION:LGG_RS00420

cAMP signaling in bacteria
- ATP -> PPi + H+ + cAMP in the cytosol. ATP pyrophosphate-lyase (cyclizing) (EC 4.6.1.1), encoded by LGG_RS04155. PROTEIN_ASSOCIATION:LGG_RS04155

Glutamine, Glutamate, Aspartate and Asparagine Biosynthesis | Ammonia assimilation
- NADP + 2 L-Glutamate <-> L-Glutamine + H+ + NADPH + 2-Oxoglutarate in the cytosol. L-Glutamate:NADP+ oxidoreductase (transaminating) (EC 1.4.1.13), encoded by LGG_RS12115. PROTEIN_ASSOCIATION:LGG_RS12115

Cyanate hydrolysis | Zinc regulated enzymes | CO2 uptake, carboxysome | Carboxysome | Bacterial cyanide production and tolerance mechanisms
- H+ + H2CO3 <-> H2O + CO2 in the cytosol. Carbonic acid hydro-lyase (EC 4.2.1.1), encoded by LGG_RS02950. PROTEIN_ASSOCIATION:LGG_RS02950

riboflavin to FAD | Riboflavin, FMN and FAD metabolism
- ATP + Riboflavin -> ADP + H+ + FMN in the cytosol. ATP:riboflavin 5-phosphotransferase (EC 2.7.1.26), encoded by LGG_RS07735. PROTEIN_ASSOCIATION:LGG_RS07735
- ATP + FMN -> FAD + PPi in the cytosol. ATP:FMN adenylyltransferase (EC 2.7.7.2), encoded by LGG_RS07735. PROTEIN_ASSOCIATION:LGG_RS07735

Inorganic Sulfur Assimilation
- H2O + Adenosine 3-5-bisphosphate -> Phosphate + AMP in the cytosol. Adenosine 3,5-bisphosphate 3(2)-phosphohydrolase (EC 3.1.3.7), encoded by unknown gene. PROTEIN_ASSOCIATION:Unknown
- Sulfate [extracellular space] + H+ [extracellular space] <-> Sulfate [cytosol] + H+ [cytosol]. sulfate transport in via proton symport, encoded by unknown gene. PROTEIN_ASSOCIATION:Unknown

cAMP signaling in bacteria | Stringent Response, (p)ppGpp metabolism | Purine conversions
- PRPP + Adenine -> PPi + H+ + AMP in the cytosol. AMP:pyrophosphate phosphoribosyltransferase (EC 2.4.2.7, 2.4.2.8), encoded by LGG_RS07680. PROTEIN_ASSOCIATION:LGG_RS07680

Polyamine Metabolism | Adenosyl nucleosidases | Methionine Salvage | Menaquinone Biosynthesis via Futalosine
- H2O + S-Adenosyl-homocysteine <-> Adenine + S-Ribosylhomocysteine in the cytosol. S-Adenosyl-L-homocysteine homocysteinylribohydrolase (EC 3.2.2.9), encoded by LGG_RS06240. PROTEIN_ASSOCIATION:LGG_RS06240
- H2O + 5-Methylthioadenosine <-> Adenine + 5-Methylthio-D-ribose in the cytosol. Methylthioadenosine methylthioribohydrolase (EC 3.2.2.16, 3.2.2.9), encoded by LGG_RS06240. PROTEIN_ASSOCIATION:LGG_RS06240

Glycerate metabolism | Glycolysis and Gluconeogenesis, including Archaeal enzymes | Pyruvate metabolism I: anaplerotic reactions, PEP | Glycolysis and Gluconeogenesis | Fermentations: Mixed acid | Entner-Doudoroff Pathway
- ATP + Pyruvate <-> ADP + H+ + Phosphoenolpyruvate in the cytosol. pyruvate kinase (EC 2.7.1.40), encoded by LGG_RS06580. PROTEIN_ASSOCIATION:LGG_RS06580

Glycolysis and Gluconeogenesis, including Archaeal enzymes | Pyruvate metabolism I: anaplerotic reactions, PEP | Glycolysis and Gluconeogenesis
- ATP + Phosphate + Pyruvate -> PPi + 2 H+ + AMP + Phosphoenolpyruvate in the cytosol. ATP:pyruvate,orthophosphate phosphotransferase (EC 2.7.9.1), encoded by LGG_RS11260. PROTEIN_ASSOCIATION:LGG_RS11260

Pyruvate metabolism II: acetyl-CoA, acetogenesis from pyruvate
- Phosphate + H+ + Pyruvate + O2 -> CO2 + H2O2 + Acetylphosphate in the cytosol. Pyruvate:oxygen 2-oxidoreductase (phosphorylating) (EC 1.2.3.3), encoded by LGG_RS08835 or LGG_RS10315. PROTEIN_ASSOCIATION:(LGG_RS08835 or LGG_RS10315)

Formate hydrogenase | Fermentations: Mixed acid | Threonine anaerobic catabolism gene cluster
- Acetyl-CoA + Formate <-> CoA + Pyruvate in the cytosol. Acetyl-CoA:formate C-acetyltransferase (EC 2.3.1.54), encoded by LGG_RS06810 and LGG_RS06815. PROTEIN_ASSOCIATION:(LGG_RS06810 and LGG_RS06815)

Fermentations: Lactate | Cinnamic Acid Degradation | Pyruvate metabolism II: acetyl-CoA, acetogenesis from pyruvate | Biphenyl Degradation | Acetone Butanol Ethanol Synthesis | Central meta-cleavage pathway of aromatic compound degradation | Fermentations: Mixed acid | Tryptophan catabolism
- NAD + CoA + Acetaldehyde <-> H+ + NADH + Acetyl-CoA in the cytosol. acetaldehyde:NAD+ oxidoreductase (CoA-acetylating) (EC 1.2.1.10), encoded by LGG_RS03570. PROTEIN_ASSOCIATION:LGG_RS03570

Propanediol utilization | Fermentations: Lactate | Ethanolamine utilization | MLST | C jejuni colonization of chick caeca | Pyruvate metabolism II: acetyl-CoA, acetogenesis from pyruvate | Fermentations: Mixed acid | Threonine anaerobic catabolism gene cluster | Acetyl-CoA pathway of CO2 fixation
- Phosphate + Acetyl-CoA <-> CoA + Acetylphosphate in the cytosol. Acetyl-CoA:orthophosphate acetyltransferase (EC 2.3.1.8), encoded by LGG_RS04595. PROTEIN_ASSOCIATION:LGG_RS04595
- Phosphate + Propionyl-CoA <-> CoA + Propionyl phosphate in the cytosol. acetyl-CoA:phosphate acetyltransferase (EC 2.3.1.8), encoded by LGG_RS04595. PROTEIN_ASSOCIATION:LGG_RS04595

Proline Synthesis | Proline, 4-hydroxyproline uptake and utilization
- ATP + L-Glutamate <-> ADP + L-Glutamyl 5-phosphate in the cytosol. ATP:L-glutamate 5-phosphotransferase (EC 2.7.2.11), encoded by LGG_RS11330. PROTEIN_ASSOCIATION:LGG_RS11330

Proline Synthesis | Proline, 4-hydroxyproline uptake and utilization | Glutamate dehydrogenases | Glutamine, Glutamate, Aspartate and Asparagine Biosynthesis | Arginine and Ornithine Degradation
- H2O + NADP + L-Glutamate <-> H+ + NADPH + 2-Oxoglutarate + NH3 in the cytosol. L-Glutamate:NADP+ oxidoreductase (deaminating) (EC 1.4.1.3, 1.4.1.4), encoded by LGG_RS02875. PROTEIN_ASSOCIATION:LGG_RS02875

Peptidoglycan Biosynthesis | Poly-gamma-glutamate biosynthesis | Peptidoglycan Biosynthesis 2 | Glutamine, Glutamate, Aspartate and Asparagine Biosynthesis
- L-Glutamate <-> D-Glutamate in the cytosol. L-Glutamate racemase (EC 5.1.1.3), encoded by LGG_RS03690. PROTEIN_ASSOCIATION:LGG_RS03690

Streptococcal Hyaluronic Acid Capsule | Sucrose Metabolism
- UTP + Glucose-1-phosphate <-> PPi + UDP-glucose in the cytosol. UTP:alpha-D-glucose-1-phosphate uridylyltransferase (EC 2.7.7.9), encoded by LGG_RS05080. PROTEIN_ASSOCIATION:LGG_RS05080

N-linked Glycosylation in Bacteria | Lactose and Galactose Uptake and Utilization | Lacto-N-Biose I and Galacto-N-Biose Metabolic Pathway | Rhamnose containing glycans | linker unit-arabinogalactan synthesis
- UDP-glucose <-> UDP-galactose in the cytosol. UDPglucose 4-epimerase (EC 5.1.3.2), encoded by LGG_RS03080 or LGG_RS09660. PROTEIN_ASSOCIATION:(LGG_RS03080 or LGG_RS09660)
- UDP-N-acetylglucosamine <-> UDP-N-acetyl-D-galactosamine in the cytosol. UDP-N-acetyl-D-glucosamine 4-epimerase (EC 5.1.3.7), encoded by LGG_RS03080 or LGG_RS09660. PROTEIN_ASSOCIATION:(LGG_RS03080 or LGG_RS09660)

Sugar utilization in Thermotoga | Glycolysis and Gluconeogenesis | Entner-Doudoroff Pathway | Sugar utilization in Thermotogales | Sucrose Metabolism
- ATP + D-Glucose -> ADP + H+ + D-glucose-6-phosphate in the cytosol. ATP:D-glucose 6-phosphotransferase (EC 2.7.1.1, 2.7.1.2), encoded by LGG_RS08190. PROTEIN_ASSOCIATION:LGG_RS08190
- ATP + beta-D-Glucose -> ADP + H+ + beta-D-Glucose 6-phosphate in the cytosol. ATP:D-glucose 6-phosphotransferase (EC 2.7.1.1, 2.7.1.2), encoded by LGG_RS08190. PROTEIN_ASSOCIATION:LGG_RS08190

Biogenesis of c-type cytochromes | Experimental tye | Heme and Siroheme Biosynthesis
- Fe2+ + Protoporphyrin <-> 2 H+ + Heme in the cytosol. Protoporphyrin ferro-lyase (EC 4.99.1.1), encoded by LGG_RS09550. PROTEIN_ASSOCIATION:LGG_RS09550

Fermentations: Lactate | Ethanolamine utilization | Fermentations: Mixed acid | Acetyl-CoA pathway of CO2 fixation | Threonine anaerobic catabolism gene cluster | Pyruvate metabolism II: acetyl-CoA, acetogenesis from pyruvate
- ATP + Acetate <-> ADP + Acetylphosphate in the cytosol. ATP:acetate phosphotransferase (EC 2.7.2.1, 2.7.2.15), encoded by LGG_RS00945 or LGG_RS10480. PROTEIN_ASSOCIATION:(LGG_RS00945 or LGG_RS10480)

Pyruvate metabolism I: anaplerotic reactions, PEP | Serine-glyoxylate cycle
- ATP + Oxaloacetate -> ADP + CO2 + Phosphoenolpyruvate in the cytosol. ATP:oxaloacetate carboxy-lyase (transphosphorylating) (EC 4.1.1.49), encoded by LGG_RS09025. PROTEIN_ASSOCIATION:LGG_RS09025

Glyoxylate bypass
- NAD + L-Malate <-> H+ + NADH + Oxaloacetate in the cytosol. (S)-malate:NAD+ oxidoreductase (EC 1.1.1.37), encoded by LGG_RS02870 or LGG_RS06345 or LGG_RS12075 or LGG_RS12380. PROTEIN_ASSOCIATION:(LGG_RS02870 or LGG_RS06345 or LGG_RS12075 or LGG_RS12380)
PROTEIN_CLASS:1.1.1.37

Threonine and Homoserine Biosynthesis | Phenylalanine synthesis | Proline, 4-hydroxyproline uptake and utilization | Aminotransferases:Aromatic Pathway and More, A work in progress | Glutamine, Glutamate, Aspartate and Asparagine Biosynthesis
- L-Aspartate + 2-Oxoglutarate <-> L-Glutamate + Oxaloacetate in the cytosol. L-Aspartate:2-oxoglutarate aminotransferase (EC 2.6.1.1), encoded by LGG_RS07140. PROTEIN_ASSOCIATION:LGG_RS07140
- 2-Oxoglutarate + 4-Hydroxy-L-glutamate <-> L-Glutamate + 4-Hydroxy-2-oxoglutarate in the cytosol. 4-Hydroxy-L-glutamate:2-oxoglutarate aminotransferase (EC 2.6.1.23, 2.6.1.1), encoded by LGG_RS07140. PROTEIN_ASSOCIATION:LGG_RS07140

Citrate Metabolism, Transport, and Regulation
- Citrate <-> Oxaloacetate + Acetate in the cytosol. Citrate oxaloacetate-lyase ((pro-3S)-CH2COO- -->acetate) (EC 4.1.3.6), encoded by LGG_RS09210 and LGG_RS09215 and LGG_RS09220. PROTEIN_ASSOCIATION:(LGG_RS09210 and LGG_RS09215 and LGG_RS09220)

Alanine biosynthesis | Pyruvate Alanine Serine Interconversions
- L-Alanine <-> D-Alanine in the cytosol. L-Alanine racemase (EC 5.1.1.1), encoded by LGG_RS12135. PROTEIN_ASSOCIATION:LGG_RS12135

Stringent Response, (p)ppGpp metabolism
- ATP + GTP <-> H+ + AMP + Guanosine 5'-triphosphate,3'-diphosphate in the cytosol. ATP:GTP 3-pyrophosphotransferase (EC 2.7.6.5), encoded by LGG_RS07535 or LGG_RS04160. PROTEIN_ASSOCIATION:(LGG_RS07535 or LGG_RS04160)

Proline, 4-hydroxyproline uptake and utilization | Glyoxylate bypass
- 4-Hydroxy-2-oxoglutarate <-> Pyruvate + Glyoxalate in the cytosol. 4-Hydroxy-2-oxoglutarate glyoxylate-lyase (EC 4.1.3.16, 4.1.1.3, 4.1.2.14), encoded by LGG_RS00265 or (LGG_RS12945 and LGG_RS00265) or (LGG_RS00300 and LGG_RS00265) or (LGG_RS00300 and LGG_RS12945). PROTEIN_ASSOCIATION:(LGG_RS00265 or (LGG_RS12945 and LGG_RS00265) or (LGG_RS00300 and LGG_RS00265) or (LGG_RS00300 and LGG_RS12945))
- 2-Keto-3-deoxy-6-phosphogluconate <-> Pyruvate + Glyceraldehyde3-phosphate in the cytosol. 2-dehydro-3-deoxy-D-gluconate-6-phosphate (EC 4.1.2.14), encoded by LGG_RS00265 or (LGG_RS12945 and LGG_RS00265) or (LGG_RS00300 and LGG_RS00265) or (LGG_RS00300 and LGG_RS12945). PROTEIN_ASSOCIATION:(LGG_RS00265 or (LGG_RS12945 and LGG_RS00265) or (LGG_RS00300 and LGG_RS00265) or (LGG_RS00300 and LGG_RS12945))

Lysine Biosynthesis DAP Pathway | Threonine and Homoserine Biosynthesis
- ATP + L-Aspartate <-> ADP + 4-Phospho-L-aspartate in the cytosol. ATP:L-aspartate 4-phosphotransferase (EC 2.7.2.4), encoded by LGG_RS00560 or LGG_RS10365. PROTEIN_ASSOCIATION:(LGG_RS00560 or LGG_RS10365)
- H+ + NADPH + 4-Phospho-L-aspartate -> NADP + Phosphate + L-Aspartate4-semialdehyde in the cytosol. L-Aspartate-4-semialdehyde:NADP+ oxidoreductase (phosphorylating) (EC 1.2.1.11), encoded by LGG_RS00570. PROTEIN_ASSOCIATION:LGG_RS00570

Histidine Degradation
- H2O + N-Formyl-L-glutamate <-> L-Glutamate + Formate in the cytosol. N-Formyl-L-glutamate amidohydrolase (EC 3.5.1.68), encoded by LGG_RS07665. PROTEIN_ASSOCIATION:LGG_RS07665

De Novo Pyrimidine Synthesis | Macromolecular synthesis operon
- H2O + 2 ATP + L-Glutamine + H2CO3 -> L-Glutamate + 2 ADP + Phosphate + 2 H+ + Carbamoylphosphate in the cytosol. Carbon-dioxide:L-glutamine amido-ligase (ADP-forming, (EC 6.3.5.5), encoded by LGG_RS06980 and LGG_RS06985. PROTEIN_ASSOCIATION:(LGG_RS06980 and LGG_RS06985)

Cyanophycin Metabolism | Glutamine, Glutamate, Aspartate and Asparagine Biosynthesis
- H2O + ATP + L-Aspartate + L-Glutamine -> L-Glutamate + L-Asparagine + PPi + 2 H+ + AMP in the cytosol. L-aspartate:L-glutamine amido-ligase (AMP-forming) (EC 6.3.5.4), encoded by LGG_RS10450. PROTEIN_ASSOCIATION:LGG_RS10450

Thiamin biosynthesis | PnuC-like transporters
- ATP + Thiamin -> TPP + H+ + AMP in the cytosol. ATP:thiamin pyrophosphotransferase (EC 2.7.6.2), encoded by LGG_RS07995. PROTEIN_ASSOCIATION:LGG_RS07995

Dehydrogenase complexes | Glycolysis and Gluconeogenesis, including Archaeal enzymes | Glycolysis and Gluconeogenesis | Entner-Doudoroff Pathway | Serine-glyoxylate cycle
- 2-Phospho-D-glycerate <-> H2O + Phosphoenolpyruvate in the cytosol. 2-Phospho-D-glycerate hydro-lyase (EC 4.2.1.11), encoded by LGG_RS04480. PROTEIN_ASSOCIATION:LGG_RS04480

Polyamine Metabolism | Arginine and Ornithine Degradation
- H+ + Ornithine -> CO2 + Putrescine in the cytosol. L-Ornithine carboxy-lyase (EC 4.1.1.17), encoded by LGG_RS08165. PROTEIN_ASSOCIATION:LGG_RS08165

Fermentations: Lactate | Acetone Butanol Ethanol Synthesis | Glycerolipid and Glycerophospholipid Metabolism in Bacteria | Fermentations: Mixed acid
- NAD + Ethanol <-> H+ + NADH + Acetaldehyde in the cytosol. Ethanol:NAD+ oxidoreductase (EC 1.1.1.1, 1.1.1.71), encoded by LGG_RS03570. PROTEIN_ASSOCIATION:LGG_RS03570
- NAD + Glycerol <-> H+ + NADH + D-Glyceraldehyde in the cytosol. Glycerol:NAD+ oxidoreductase (EC 1.1.1.1, 1.1.1.2, 1.1.1.21, 1.1.1.72), encoded by LGG_RS03570. PROTEIN_ASSOCIATION:LGG_RS03570

Glycolysis and Gluconeogenesis, including Archaeal enzymes | Hexitol degradation | N-Acetyl-Galactosamine and Galactosamine Utilization | Glycolysis and Gluconeogenesis | D-Tagatose and Galactitol Utilization
- ATP + D-fructose-6-phosphate -> ADP + H+ + D-fructose-1,6-bisphosphate in the cytosol. ATP:D-fructose-6-phosphate 1-phosphotransferase (EC 2.7.1.11), encoded by LGG_RS06575. PROTEIN_ASSOCIATION:LGG_RS06575
- ATP + Sedoheptulose7-phosphate -> ADP + H+ + Sedoheptulose 1,7-bisphosphate in the cytosol. ATP:Sedoheptulose 7-phosphate 1-phosphotransferase (EC 2.7.1.11), encoded by LGG_RS06575. PROTEIN_ASSOCIATION:LGG_RS06575

Hexitol degradation | Mannitol Utilization
- NAD + D-mannitol-1-phosphate <-> H+ + NADH + D-fructose-6-phosphate in the cytosol. D-Mannitol-1-phosphate:NAD+ 5-oxidoreductase (EC 1.1.1.17), encoded by LGG_RS13925. PROTEIN_ASSOCIATION:LGG_RS13925

Fermentations: Lactate | Pentose phosphate pathway
- Phosphate + D-fructose-6-phosphate -> H2O + Acetylphosphate + D-Erythrose4-phosphate in the cytosol. D-Fructose-6-phosphate D-erythrose-4-phosphate-lyase (EC 4.1.2.9, 4.1.2.22), encoded by LGG_RS00985. PROTEIN_ASSOCIATION:LGG_RS00985

Glycolysis and Gluconeogenesis, including Archaeal enzymes | Calvin-Benson cycle | Glycolysis and Gluconeogenesis
- H2O + D-fructose-1,6-bisphosphate -> Phosphate + D-fructose-6-phosphate in the cytosol. D-Fructose-1,6-bisphosphate 1-phosphohydrolase (EC 3.1.3.11), encoded by LGG_RS09780. PROTEIN_ASSOCIATION:LGG_RS09780

Chitin and N-acetylglucosamine utilization | Formaldehyde assimilation: Ribulose monophosphate pathway | Sugar utilization in Thermotogales
- H2O + D-Glucosamine phosphate -> NH3 + D-fructose-6-phosphate in the cytosol. D-Glucosamine-6-phosphate ketol-isomerase(deaminating) (EC 3.5.99.6), encoded by LGG_RS13945. PROTEIN_ASSOCIATION:LGG_RS13945

UDP-N-acetylmuramate from Fructose-6-phosphate Biosynthesis | Formaldehyde assimilation: Ribulose monophosphate pathway | Sialic Acid Metabolism
- L-Glutamine + D-fructose-6-phosphate <-> L-Glutamate + D-Glucosamine phosphate in the cytosol. L-Glutamine:D-fructose-6-phosphate aminotransferase (hexose (EC 2.6.1.16), encoded by LGG_RS04715. PROTEIN_ASSOCIATION:LGG_RS04715

Glycine and Serine Utilization | Methionine Biosynthesis | Cysteine Biosynthesis | Methionine Degradation
- H2O + Cystathionine -> L-Cysteine + NH3 + 2-Oxobutyrate in the cytosol. L-Cystathionine Lysteine-lyase (deaminating) (EC 4.4.1.1), encoded by LGG_RS02710. PROTEIN_ASSOCIATION:LGG_RS02710
- H2O + L-Cysteine -> H+ + Pyruvate + NH3 + H2S in the cytosol. L-Cysteine L-homocysteine-lyase (deaminating) (EC 4.1.99.1, 4.4.1.1, 4.4.1.8), encoded by LGG_RS02710. PROTEIN_ASSOCIATION:LGG_RS02710

Fermentations: Lactate | Pentose phosphate pathway | Sugar utilization in Thermotoga | Formaldehyde assimilation: Ribulose monophosphate pathway | Glycolysis and Gluconeogenesis | Entner-Doudoroff Pathway
- NADP + D-glucose-6-phosphate <-> H+ + NADPH + 6-phospho-D-glucono-1-5-lactone in the cytosol. D-Glucose-6-phosphate:NADP+ 1-oxoreductase (EC 1.1.1.49), encoded by LGG_RS03580. PROTEIN_ASSOCIATION:LGG_RS03580
- NADP + beta-D-Glucose 6-phosphate <-> H+ + NADPH + 6-phospho-D-glucono-1-5-lactone in the cytosol. beta-D-Glucose-6-phosphate:NADP+ 1-oxoreductase (EC 1.1.1.49), encoded by LGG_RS03580. PROTEIN_ASSOCIATION:LGG_RS03580

Trehalose Uptake and Utilization | Maltose and Maltodextrin Utilization
- H2O + maltose-6-phosphate <-> D-Glucose + D-glucose-6-phosphate in the cytosol. Maltose-6-phosphate 6-phosphoglucohydrolase (EC 3.2.1.122), encoded by LGG_RS12915. PROTEIN_ASSOCIATION:LGG_RS12915
- beta-D-Glucose 1-phosphate <-> beta-D-Glucose 6-phosphate in the cytosol. beta-D-Glucose 1-phosphate 1,6-phosphomutase (EC 5.4.2.6), encoded by LGG_RS04530. PROTEIN_ASSOCIATION:LGG_RS04530

Glycerolipid and Glycerophospholipid Metabolism in Bacteria | Glutaredoxins | Glycerol and Glycerol-3-phosphate Uptake and Utilization
- NAD + Glycerol-3-phosphate <-> H+ + NADH + Glycerone-phosphate in the cytosol. sn-Glycerol-3-phosphate:NAD+ 2-oxidoreductase (EC 1.1.1.8, 1.1.1.94, 1.1.1.261), encoded by LGG_RS04395. PROTEIN_ASSOCIATION:LGG_RS04395
- NADP + Glycerol-3-phosphate <-> H+ + NADPH + Glycerone-phosphate in the cytosol. sn-Glycerol-3-phosphate:NADP+ 2-oxidoreductase (EC 1.1.1.261, 1.1.1.94), encoded by LGG_RS04395. PROTEIN_ASSOCIATION:LGG_RS04395

MLST | Glycerolipid and Glycerophospholipid Metabolism in Bacteria | Dihydroxyacetone kinases | Glycerol and Glycerol-3-phosphate Uptake and Utilization
- ATP + Glycerol -> ADP + H+ + Glycerol-3-phosphate in the cytosol. ATP:glycerol 3-phosphotransferase (EC 2.7.1.30), encoded by LGG_RS12660 or LGG_RS03035. PROTEIN_ASSOCIATION:(LGG_RS12660 or LGG_RS03035)

Inorganic Sulfur Assimilation | Sulfate assimilation | Cysteine Biosynthesis
- 3 H2O + 3 NADP + H2S <-> 3 H+ + 3 NADPH + Sulfite in the cytosol. hydrogen-sulfide:NADP+ oxidoreductase (EC 1.8.1.2, 1.8.2.2), encoded by unknown gene. PROTEIN_ASSOCIATION:Unknown
PROTEIN_CLASS:1.8.1.2,1.8.2.2

Glutathione: Biosynthesis and gamma-glutamyl cycle | Glutathione: gamma-glutamyl cycle | Glutathione synthesis | Cyanophycin Metabolism | Glutathione: Non-redox reactions
- ATP + L-Glutamate + L-Cysteine -> ADP + Phosphate + H+ + gamma-Glutamylcysteine in the cytosol. L-Glutamate:L-cysteine gamma-ligase (ADP-forming) (EC 6.3.2.2), encoded by LGG_RS05810. PROTEIN_ASSOCIATION:LGG_RS05810

Cysteine Biosynthesis
- H2S + O-Acetyl-L-serine -> L-Cysteine + Acetate in the cytosol. O3-Acetyl-L-serine acetate-lyase (adding hydrogen sulfide) (EC 2.5.1.47, 2.5.1.65, 4.2.99.8), encoded by LGG_RS02690. PROTEIN_ASSOCIATION:LGG_RS02690

Folate Biosynthesis | Folate Biosynthesis (Phoenix Copy) | 5-FCL-like protein | One-carbon metabolism by tetrahydropterines | Serine-glyoxylate cycle
- ATP + Tetrahydrofolate + Formate <-> 10-Formyltetrahydrofolate + ADP + Phosphate in the cytosol. Formate:tetrahydrofolate ligase (ADP-forming) (EC 3.5.4.9, 6.3.4.3), encoded by LGG_RS07020. PROTEIN_ASSOCIATION:LGG_RS07020
- H2O + 5-10-Methenyltetrahydrofolate <-> 10-Formyltetrahydrofolate + H+ in the cytosol. 5,10-Methenyltetrahydrofolate 5-hydrolase(decyclizing) (EC 3.5.4.9, 6.3.4.3), encoded by LGG_RS07020 or LGG_RS08090. PROTEIN_ASSOCIATION:(LGG_RS07020 or LGG_RS08090)

Glycine and Serine Utilization | Serine Biosynthesis | Glycine cleavage system | Serine-glyoxylate cycle | Glycine Biosynthesis | Folate Biosynthesis | Flavohaemoglobin | Photorespiration (oxidative C2 cycle) | Folate Biosynthesis (Phoenix Copy) | 5-FCL-like protein
- H2O + Glycine + 5-10-Methylenetetrahydrofolate <-> L-Serine + Tetrahydrofolate in the cytosol. 5,10-Methylenetetrahydrofolate:glycine hydroxymethyltransferase (EC 2.1.2.1), encoded by LGG_RS05640. PROTEIN_ASSOCIATION:LGG_RS05640

Glycogen metabolism
- ATP + Glucose-1-phosphate <-> PPi + ADPglucose in the cytosol. ATP:alpha-D-glucose-1-phosphate adenyltransferase (EC 2.7.7.27), encoded by LGG_RS09750 and LGG_RS09755. PROTEIN_ASSOCIATION:(LGG_RS09750 and LGG_RS09755)
- ADPglucose + glycogen(n-1) <-> ADP + Glycogen in the cytosol. glycogen synthase (ADPGlc) (EC 2.4.1.21), encoded by LGG_RS09745. PROTEIN_ASSOCIATION:LGG_RS09745

Sucrose Metabolism
- Glucose-1-phosphate <-> D-glucose-6-phosphate in the cytosol. alpha-D-Glucose 1-phosphate 1,6-phosphomutase (EC 5.4.2.2, 5.4.2.5), encoded by LGG_RS11270. PROTEIN_ASSOCIATION:LGG_RS11270

De Novo Pyrimidine Synthesis
- H+ + Orotidylic acid -> CO2 + UMP in the cytosol. Orotidine-5-phosphate carboxy-lyase (EC 4.1.1.23), encoded by LGG_RS06970. PROTEIN_ASSOCIATION:LGG_RS06970
- L-Aspartate + Carbamoylphosphate -> Phosphate + H+ + N-Carbamoyl-L-aspartate in the cytosol. Carbamoyl-phosphate:L-aspartate carbamoyltransferase (EC 2.1.3.2), encoded by LGG_RS06995. PROTEIN_ASSOCIATION:LGG_RS06995

De Novo Pyrimidine Synthesis | pyrimidine conversions
- PRPP + Uracil -> PPi + H+ + UMP in the cytosol. UMP:pyrophosphate phosphoribosyltransferase (EC 2.4.2.9), encoded by LGG_RS07005. PROTEIN_ASSOCIATION:LGG_RS07005

Dihydroxyacetone kinases
- Phosphoenolpyruvate + Glycerone <-> Pyruvate + Glycerone-phosphate in the cytosol. Phosphoenolpyruvate:glycerone phosphotransferase (EC 2.7.1.121), encoded by LGG_RS02415 and LGG_RS02420 and LGG_RS02425. PROTEIN_ASSOCIATION:(LGG_RS02415 and LGG_RS02420 and LGG_RS02425)

Glycolysis and Gluconeogenesis, including Archaeal enzymes | Calvin-Benson cycle | MLST | Dihydroxyacetone kinases | Glycolysis and Gluconeogenesis
- Glyceraldehyde3-phosphate <-> Glycerone-phosphate in the cytosol. D-Glyceraldehyde-3-phosphate ketol-isomerase (EC 5.3.1.1), encoded by LGG_RS04475. PROTEIN_ASSOCIATION:LGG_RS04475

Glycerol fermenation to 1,3-propanediol | Glycerol and Glycerol-3-phosphate Uptake and Utilization | Respiratory dehydrogenases 1
- NAD + Glycerol <-> H+ + NADH + Glycerone in the cytosol. Glycerol:NAD+ oxidoreductase (EC 1.1.1.6), encoded by LGG_RS14020. PROTEIN_ASSOCIATION:LGG_RS14020

Pentose phosphate pathway | YgfZ | De Novo Purine Biosynthesis
- ATP + ribose-5-phosphate -> H+ + AMP + PRPP in the cytosol. ATP:D-ribose-5-phosphate pyrophosphotransferase (EC 2.7.6.1), encoded by LGG_RS13910 or LGG_RS12255. PROTEIN_ASSOCIATION:(LGG_RS13910 or LGG_RS12255)

Deoxyribose and Deoxynucleoside Catabolism | D-ribose utilization
- ATP + D-Ribose -> ADP + H+ + ribose-5-phosphate in the cytosol. ATP:D-ribose 5-phosphotransferase (EC 2.7.1.15), encoded by LGG_RS01790. PROTEIN_ASSOCIATION:LGG_RS01790
- ADP + H+ + deoxyribose-5-phosphate <-> ATP + Thyminose in the cytosol. Deoxyribokinase (EC 2.7.1.15), encoded by LGG_RS01790. PROTEIN_ASSOCIATION:LGG_RS01790

NAD and NADP cofactor biosynthesis global | Nudix proteins (nucleoside triphosphate hydrolases)
- H2O + ADPribose -> 2 H+ + AMP + ribose-5-phosphate in the cytosol. ADPribose ribophosphohydrolase (EC 3.6.1.13), encoded by LGG_RS06935 or LGG_RS06230. PROTEIN_ASSOCIATION:(LGG_RS06935 or LGG_RS06230)

Ribosome biogenesis bacterial | tRNA modification Bacteria | rRNA modification Bacteria
- Uracil + ribose-5-phosphate <-> H2O + H+ + Pseudouridine 5'-phosphate in the cytosol. Uracil hydro-lyase (adding D-ribose 5-phosphate) (EC 4.2.1.70), encoded by (unknown gene and LGG_RS04095) or (LGG_RS07740 and LGG_RS11735). PROTEIN_ASSOCIATION:((Unknown and LGG_RS04095) or (LGG_RS07740 and LGG_RS11735))

Calvin-Benson cycle | Pentose phosphate pathway | D-ribose utilization | Dihydroxyacetone kinases
- ribose-5-phosphate <-> D-Ribulose5-phosphate in the cytosol. D-Ribose-5-phosphate ketol-isomerase (EC 5.3.1.6), encoded by LGG_RS12905. PROTEIN_ASSOCIATION:LGG_RS12905

Glycolysis and Gluconeogenesis, including Archaeal enzymes | Calvin-Benson cycle
- NAD + Phosphate + Glyceraldehyde3-phosphate <-> H+ + NADH + 1,3-Bisphospho-D-glycerate in the cytosol. D-Glyceraldehyde-3-phosphate:NAD+ oxidoreductase(phosphorylating) (EC 1.2.1.12, 1.2.1.13, 1.2.1.59), encoded by LGG_RS04465. PROTEIN_ASSOCIATION:LGG_RS04465

Lactose and Galactose Uptake and Utilization | Galactose-inducible PTS
- D-Tagatose 1,6-biphosphate <-> Glycerone-phosphate + Glyceraldehyde3-phosphate in the cytosol. D-Tagatose 1,6-bisphosphate triosephosphate lyase (EC 4.1.2.40), encoded by LGG_RS03135 or LGG_RS12320. PROTEIN_ASSOCIATION:(LGG_RS03135 or LGG_RS12320)

Biotin biosynthesis
- PPi + Biotinyl-5-AMP -> ATP + BIOT in the cytosol. Biotin:CoA ligase (AMP-forming) (EC 6.2.1.11, 6.3.4.9, 6.3.4.10, 6.3.4.11, 6.3.4.15), encoded by LGG_RS03755. PROTEIN_ASSOCIATION:LGG_RS03755

TCA Cycle
- L-Malate <-> H2O + Fumarate in the cytosol. (S)-Malate hydro-lyase (EC 4.2.1.2), encoded by LGG_RS11525. PROTEIN_ASSOCIATION:LGG_RS11525

De Novo Purine Biosynthesis | Purine conversions
- Adenylosuccinate <-> AMP + Fumarate in the cytosol. N6-(1,2-Dicarboxyethyl)AMP AMP-lyase (EC 4.3.2.2), encoded by LGG_RS05160. PROTEIN_ASSOCIATION:LGG_RS05160
- SAICAR <-> H+ + Fumarate + AICAR in the cytosol. 1-(5-Phosphoribosyl)-5-amino-4-(N-succinocarboxamide)-imidazole (EC 4.3.2.2), encoded by LGG_RS05160. PROTEIN_ASSOCIATION:LGG_RS05160

Lactose and Galactose Uptake and Utilization | Galactosylceramide and Sulfatide metabolism
- H2O + LACT -> D-Glucose + Galactose in the cytosol. Lactose galactohydrolase (EC 3.2.1.108, 3.2.1.23), encoded by LGG_RS02250. PROTEIN_ASSOCIATION:LGG_RS02250

polyprenyl synthesis | Isoprenoid Biosynthesis: Interconversions | Archaeal lipids | Isoprenoid Biosynthesis
- Isopentenyldiphosphate <-> DMAPP in the cytosol. Isopentenyl-diphosphate delta3-delta2-isomerase (EC 5.3.3.2), encoded by LGG_RS07175. PROTEIN_ASSOCIATION:LGG_RS07175

Histidine Biosynthesis | Purine conversions
- GTP + L-Aspartate + IMP -> Phosphate + 2 H+ + GDP + Adenylosuccinate in the cytosol. IMP:L-aspartate ligase (GDP-forming) (EC 6.3.4.4), encoded by LGG_RS00665. PROTEIN_ASSOCIATION:LGG_RS00665

Chitin and N-acetylglucosamine utilization | Sugar utilization in Thermotogales
- ATP [cytosol] + N-Acetyl-D-glucosamine [extracellular space] -> ADP [cytosol] + H+ [cytosol] + N-Acetyl-D-glucosamine 6-phosphate [cytosol]. ATP:N-acetyl-D-glucosamine 6-phosphotransferase (EC 2.7.1.59), encoded by LGG_RS03130. PROTEIN_ASSOCIATION:LGG_RS03130

One-carbon metabolism by tetrahydropterines | Serine-glyoxylate cycle
- NADP + 5-10-Methylenetetrahydrofolate <-> NADPH + 5-10-Methenyltetrahydrofolate in the cytosol. 5,10-methylenetetrahydrofolate:NADP+ oxidoreductase (EC 1.5.1.5), encoded by LGG_RS08090. PROTEIN_ASSOCIATION:LGG_RS08090

YgfZ | Methionine Biosynthesis | 5-FCL-like protein | Acetyl-CoA pathway of CO2 fixation | One-carbon metabolism by tetrahydropterines | Serine-glyoxylate cycle
- NADP + 5-Methyltetrahydrofolate <-> H+ + NADPH + 5-10-Methylenetetrahydrofolate in the cytosol. 5-methyltetrahydrofolate:NADP+ oxidoreductase (EC 1.5.1.20, 1.7.99.5), encoded by LGG_RS02820. PROTEIN_ASSOCIATION:LGG_RS02820
- NAD + 5-Methyltetrahydrofolate <-> H+ + NADH + 5-10-Methylenetetrahydrofolate in the cytosol. 5-methyltetrahydrofolate:NAD+ oxidoreductase (EC 1.5.1.20), encoded by LGG_RS02820. PROTEIN_ASSOCIATION:LGG_RS02820

Staphylococcal pathogenicity islands SaPI | Purine conversions
- H2O + ATP + L-Glutamine + XMP -> L-Glutamate + PPi + 3 H+ + AMP + GMP in the cytosol. Xanthosine-5-phosphate:L-glutamine amido-ligase (AMP-forming) (EC 6.3.5.2), encoded by LGG_RS09485. PROTEIN_ASSOCIATION:LGG_RS09485

Proline Synthesis | A Hypothetical Protein Related to Proline Metabolism | Proline, 4-hydroxyproline uptake and utilization
- NAD + L-Proline <-> 2 H+ + NADH + 1-Pyrroline-5-carboxylate in the cytosol. L-Proline:NAD+ 5-oxidoreductase (EC 1.5.1.2), encoded by LGG_RS08960. PROTEIN_ASSOCIATION:LGG_RS08960
- NADP + L-Proline <-> 2 H+ + NADPH + 1-Pyrroline-5-carboxylate in the cytosol. L-Proline:NADP+ 5-oxidoreductase (EC 1.5.1.2), encoded by LGG_RS08960. PROTEIN_ASSOCIATION:LGG_RS08960

cAMP signaling in bacteria | Redox-dependent regulation of nucleus processes | NAD and NADP cofactor biosynthesis global | NAD regulation
- H2O + Nicotinamide -> NH3 + Niacin in the cytosol. Nicotinamide amidohydrolase (EC 3.5.1.19), encoded by LGG_RS13220. PROTEIN_ASSOCIATION:LGG_RS13220

HMG CoA Synthesis
- ATP + CoA + Palmitate -> PPi + H+ + AMP + Palmitoyl-CoA in the cytosol. Palmitate:CoA ligase (AMP-forming) (EC 6.2.1.3), encoded by LGG_RS11650. PROTEIN_ASSOCIATION:LGG_RS11650

Glycolate, glyoxylate interconversions
- H2O + NAD + Glycolaldehyde <-> 2 H+ + NADH + Glycolate in the cytosol. glycolaldehyde:NAD+ oxidoreductase (EC 1.2.1.21), encoded by LGG_RS01275. PROTEIN_ASSOCIATION:LGG_RS01275

Photorespiration (oxidative C2 cycle) | 2-phosphoglycolate salvage | Glycolate, glyoxylate interconversions
- H2O + 2-Phosphoglycolate -> Phosphate + Glycolate in the cytosol. 2-Phosphoglycolate phosphohydrolase (EC 3.1.3.18), encoded by LGG_RS03485. PROTEIN_ASSOCIATION:LGG_RS03485

Propanediol utilization
- ATP + Propionate <-> ADP + Propionyl phosphate in the cytosol. ATP:acetate phosphotransferase (EC 2.7.2.1, 2.7.2.15), encoded by LGG_RS00945 or LGG_RS10480. PROTEIN_ASSOCIATION:(LGG_RS00945 or LGG_RS10480)

L-rhamnose utilization
- H2O + NAD + L-Lactaldehyde <-> 2 H+ + L-Lactate + NADH in the cytosol. (S)-lactaldehyde:NAD+ oxidoreductase (EC 1.2.1.21, 1.2.1.22), encoded by LGG_RS01275. PROTEIN_ASSOCIATION:LGG_RS01275

Threonine and Homoserine Biosynthesis
- H2O + O-Phospho-L-homoserine -> L-Threonine + Phosphate in the cytosol. O-Phospho-L-homoserine phospho-lyase (adding water) (EC 4.2.3.1, 4.2.99.2), encoded by LGG_RS10355. PROTEIN_ASSOCIATION:LGG_RS10355
- H2O + 4-(Phosphonooxy)-threonine -> Phosphate + 4-Hydroxy-L-threonine in the cytosol. O-Phospho-4-hydroxy-L-threonine phospho-lyase (adding water) (EC 4.2.3.1), encoded by LGG_RS10355. PROTEIN_ASSOCIATION:LGG_RS10355

Glycolysis and Gluconeogenesis, including Archaeal enzymes | Calvin-Benson cycle | YgfZ | Glycolysis and Gluconeogenesis | Entner-Doudoroff Pathway
- ATP + 3-Phosphoglycerate <-> ADP + 1,3-Bisphospho-D-glycerate in the cytosol. ATP:3-phospho-D-glycerate 1-phosphotransferase (EC 2.7.2.3), encoded by LGG_RS04470. PROTEIN_ASSOCIATION:LGG_RS04470

Glycine and Serine Utilization | Serine Biosynthesis | Pyridoxin (Vitamin B6) Biosynthesis
- NAD + 3-Phosphoglycerate <-> H+ + NADH + 3-Phosphonooxypyruvate in the cytosol. 3-Phospho-D-glycerate:NAD+ 2-oxidoreductase (EC 1.1.1.95), encoded by LGG_RS07090. PROTEIN_ASSOCIATION:LGG_RS07090

Glycolysis and Gluconeogenesis, including Archaeal enzymes | Threonine and Homoserine Biosynthesis | Entner-Doudoroff Pathway
- 2-Phospho-D-glycerate <-> 3-Phosphoglycerate in the cytosol. 2-Phospho-D-glycerate 2,3-phosphomutase (EC 5.4.2.1, 5.4.2.4), encoded by LGG_RS11270 or LGG_RS10280. PROTEIN_ASSOCIATION:(LGG_RS11270 or LGG_RS10280)

Glycolysis and Gluconeogenesis, including Archaeal enzymes | D-gluconate and ketogluconates metabolism | Entner-Doudoroff Pathway
- NAD + beta-D-Glucose <-> H+ + NADH + Gluconolactone in the cytosol. beta-D-Glucose:NAD+ 1-oxoreductase (EC 1.1.1.47), encoded by LGG_RS10510. PROTEIN_ASSOCIATION:LGG_RS10510
- NADP + beta-D-Glucose <-> H+ + NADPH + Gluconolactone in the cytosol. beta-D-Glucose:NADP+ 1-oxoreductase (EC 1.1.1.47), encoded by LGG_RS10510. PROTEIN_ASSOCIATION:LGG_RS10510

Pentose phosphate pathway | D-gluconate and ketogluconates metabolism | Sugar utilization in Thermotoga | Formaldehyde assimilation: Ribulose monophosphate pathway | Entner-Doudoroff Pathway
- NADP + 6-Phospho-D-gluconate -> CO2 + NADPH + D-Ribulose5-phosphate in the cytosol. 6-Phospho-D-gluconate:NADP+ 2-oxidoreductase (decarboxylating) (EC 1.1.1.44), encoded by LGG_RS01335 or LGG_RS08300. PROTEIN_ASSOCIATION:(LGG_RS01335 or LGG_RS08300)

Calvin-Benson cycle | 2-phosphoglycolate salvage | Pentose phosphate pathway
- D-Ribulose5-phosphate <-> D-Xylulose5-phosphate in the cytosol. D-Ribulose-5-phosphate 3-epimerase (EC 5.1.3.1), encoded by LGG_RS08000. PROTEIN_ASSOCIATION:LGG_RS08000

D-Galacturonate Utilization | Sugar utilization in Thermotoga | Entner-Doudoroff Pathway
- ATP + 2-keto-3-deoxygluconate -> ADP + H+ + 2-Keto-3-deoxy-6-phosphogluconate in the cytosol. ATP:2-dehydro-3-deoxy-D-gluconate 6-phosphotransferase (EC 2.7.1.45), encoded by LGG_RS00300. PROTEIN_ASSOCIATION:LGG_RS00300

Lactose and Galactose Uptake and Utilization | Maltose and Maltodextrin Utilization | Entner-Doudoroff Pathway
- D-Glucose <-> beta-D-Glucose in the cytosol. alpha-D-Glucose 1-epimerase (EC 5.1.3.3), encoded by LGG_RS08870 or LGG_RS03095. PROTEIN_ASSOCIATION:(LGG_RS08870 or LGG_RS03095)

Fermentations: Lactate | Pentose phosphate pathway | Pyruvate metabolism II: acetyl-CoA, acetogenesis from pyruvate
- Phosphate + D-Xylulose5-phosphate -> H2O + Acetylphosphate + Glyceraldehyde3-phosphate in the cytosol. D-Xylulose 5-phosphate D-glyceraldehyde-3-phosphate-lyase (EC 4.1.2.9), encoded by LGG_RS00985. PROTEIN_ASSOCIATION:LGG_RS00985

Archaeal lipids
- Isopentenyldiphosphate + DMAPP -> PPi + H+ + Geranyldiphosphate in the cytosol. Dimethylallyl-diphosphate:isopentenyl-diphosphate (EC 2.5.1.1, 2.5.1.10, 2.5.1.29), encoded by LGG_RS08075. PROTEIN_ASSOCIATION:LGG_RS08075
- Isopentenyldiphosphate + Geranyldiphosphate -> PPi + H+ + Farnesyldiphosphate in the cytosol. Geranyl-diphosphate:isopentenyl-diphosphate geranyltrans-transferase (EC 2.5.1.1, 2.5.1.10, 2.5.1.29), encoded by LGG_RS08075. PROTEIN_ASSOCIATION:LGG_RS08075

Dehydrogenase complexes | TCA Cycle | Pyruvate metabolism II: acetyl-CoA, acetogenesis from pyruvate
- NAD + Dihydrolipoamide <-> H+ + NADH + Lipoamide in the cytosol. Dihydrolipoamide:NAD+ oxidoreductase (EC 1.8.1.4), encoded by LGG_RS06340. PROTEIN_ASSOCIATION:LGG_RS06340